Pentose and glucuronate interconversions in Lactiplantibacillus plantarum
Subsystem of Lactobacillus plantarum strain RI-515 (Tjmoutinho/Lactobacillus), a genome-scale metabolic model of Lactiplantibacillus plantarum. It holds 13 reactions and 18 genes.
The model file names no subsystems; reactions are grouped by the subsystem or pathway that their identifiers have in BiGG, VMH, KEGG or MetaCyc, so a group may be only a fragment of its pathway.

- NAD + Xylitol ⇌ NADH + H+ + D-Lyxulose in the cytosol. Xylitol:NAD+ 2-oxidoreductase (D-xylulose-forming) (EC 1.1.1.9), encoded by 1590_._376_._peg_._2310.
- Xylose ⇌ D-Lyxulose in the cytosol. D-xylose aldose-ketose-isomerase (EC 5.3.1.5), encoded by 1590_._376_._peg_._2126.
- ATP + D-Ribulose ⇌ ADP + H+ + D-Ribulose5-phosphate in the cytosol. ATP:D-ribulose 5-phosphotransferase (EC 2.7.1.16, 2.7.1.47), encoded by 1590_._376_._peg_._841 or 1590_._376_._peg_._1021.
- UTP + Glucose-1-phosphate ⇌ PPi + UDP-glucose in the cytosol. UTP:alpha-D-glucose-1-phosphate uridylyltransferase (EC 2.7.7.9), encoded by 1590_._376_._peg_._705.
- H2O + Digalacturonate ⇌ 2 D-Galacturonate in the cytosol. rxn05122 (EC 3.2.1.67), encoded by 1590_._376_._peg_._1362.
- NAD + 2-keto-3-deoxygluconate ⇌ NADH + H+ + 2,5-Diketo-3-deoxy-D-gluconate in the cytosol. 2-Dehydro-3-deoxy-D-gluconate:NAD+ 5-oxidoreductase (EC 1.1.1.125, 1.1.1.127), encoded by 1590_._376_._peg_._2832 or 1590_._376_._peg_._2832.
- ATP + L-Lyxulose ⇌ ADP + H+ + L-Xylulose 1-phosphate in the cytosol. ATP:L-xylulose 1-phosphotransferase (EC 2.7.1.5), encoded by 1590_._376_._peg_._1403.
- L-Xylulose 1-phosphate ⇌ Glycerone-phosphate + Glycolaldehyde in the cytosol. L-xylulose 1-phosphate glycolaldehyde-lyase (glycerone-phosphate-forming) (EC 4.1.2.19), encoded by 1590_._376_._peg_._668 or 1590_._376_._peg_._846.
- NADP + L-Lyxitol ⇌ NADPH + H+ + L-Arabinose in the cytosol. L-Arabitol:NADP+ 1-oxidoreductase (EC 1.1.1.21), encoded by 1590_._376_._peg_._1043 or 1590_._376_._peg_._1673.
- L-Arabinose ⇌ L-Ribulose in the cytosol. L-Arabinose aldose-ketose-isomerase (EC 5.3.1.4), encoded by 1590_._376_._peg_._843 or 1590_._376_._peg_._3008.
- ATP + L-Ribulose ⇌ ADP + H+ + L-ribulose-5-phosphate in the cytosol. ATP:L-ribulose 5-phosphotransferase (EC 2.7.1.16), encoded by 1590_._376_._peg_._841.
- L-ribulose-5-phosphate ⇌ D-Xylulose5-phosphate in the cytosol. L-ribulose-5-phosphate 4-epimerase (EC 5.1.3.4), encoded by 1590_._376_._peg_._842.
- L-ribulose-5-phosphate ⇌ L-Xylulose 5-phosphate in the cytosol. L-ribulose-5-phosphate 3-epimerase (EC 5.-.-.-, 5.1.3.1, 5.1.3.22), encoded by 1590_._376_._peg_._10 or 1590_._376_._peg_._1241 or 1590_._376_._peg_._1431.

Genes: 1590_._376_._peg_._2310, 1590_._376_._peg_._842, 1590_._376_._peg_._841, 1590_._376_._peg_._1021, 1590_._376_._peg_._843, 1590_._376_._peg_._3008, 1590_._376_._peg_._2126, 1590_._376_._peg_._705, 1590_._376_._peg_._1362, 1590_._376_._peg_._2832, 1590_._376_._peg_._1403, 1590_._376_._peg_._10, 1590_._376_._peg_._1241, 1590_._376_._peg_._1431, 1590_._376_._peg_._1043, 1590_._376_._peg_._1673, 1590_._376_._peg_._668, 1590_._376_._peg_._846